C_difficile_630 (cumbof/muODE): adenine and adenosine salvage I
Organism: an organism or community that the file does not name
15 reactions and 5 genes.

1. Adenosine:phosphate alpha-D-ribosyltransferase (rxn01138_c0), EC 2.4.2.1
   Phosphate + Adenosine <=> Adenine + Ribose 1-phosphate  (cytosol)
   Genes: NC_009089_1_1256 or NC_009089_1_1712

2. AMP:diphosphate phospho-D-ribosyltransferase (rxn00139_c0), EC 2.4.2.7
   PRPP + Adenine => PPi + H+ + AMP  (cytosol)
   Genes: NC_009089_1_2785 or NC_009089_1_2841

3. Deoxyadenosine:orthophosphate ribosyltransferase (rxn01859_c0), EC 2.4.2.1
   Phosphate + Deoxyadenosine <=> Adenine + deoxyribose-1-phosphate  (cytosol)
   Genes: NC_009089_1_1256 or NC_009089_1_1712

4. Deoxyguanosine:orthophosphate ribosyltransferase (rxn01446_c0), EC 2.4.2.2, 2.4.2.4
   Phosphate + Deoxyguanosine <=> Guanine + deoxyribose-1-phosphate  (cytosol)
   Genes: NC_009089_1_1256 or NC_009089_1_1257 or NC_009089_1_1712

5. GMP:diphosphate 5-phospho-alpha-D-ribosyltransferase (rxn00915_c0), EC 2.4.2.22
   PRPP + Guanine => PPi + H+ + GMP  (cytosol)
   Genes: NC_009089_1_2785 or NC_009089_1_2841

6. guanosine:phosphate alpha-D-ribosyltransferase (rxn01548_c0), EC 2.4.2.1
   Phosphate + Guanosine <=> Ribose 1-phosphate + Guanine  (cytosol)
   Genes: NC_009089_1_1256 or NC_009089_1_1712

7. inosine:phosphate alpha-D-ribosyltransferase (rxn01358_c0), EC 2.4.2.1
   Phosphate + Inosine <=> Ribose 1-phosphate + HYXN  (cytosol)
   Genes: NC_009089_1_1256 or NC_009089_1_1712

8. Deoxyinosine:orthophosphate ribosyltransferase (rxn01985_c0), EC 2.4.2.2, 2.4.2.4
   Phosphate + Deoxyinosine <=> HYXN + deoxyribose-1-phosphate  (cytosol)
   Genes: NC_009089_1_1256 or NC_009089_1_1257 or NC_009089_1_1712

9. deoxyuridine:orthophosphate 2-deoxy-D-ribosyltransferase (rxn01799_c0), EC 2.4.2.2, 2.4.2.4
   Phosphate + Deoxyuridine <=> Uracil + deoxyribose-1-phosphate  (cytosol)
   Genes: NC_009089_1_1256 or NC_009089_1_1257 or NC_009089_1_1712

10. purine-nucleoside:phosphate ribosyltransferase (rxn01684_c0), EC 2.4.2.1
   Phosphate + Nebularine <=> Ribose 1-phosphate + Purine  (cytosol)
   Genes: NC_009089_1_1256 or NC_009089_1_1712

11. N-Ribosylnicotinamide:orthophosphate ribosyltransferase (rxn01646_c0), EC 2.4.2.1
   Phosphate + N-Ribosylnicotinamide => H+ + Ribose 1-phosphate + Nicotinamide  (cytosol)
   Genes: NC_009089_1_1256 or NC_009089_1_1712

12. Nicotinate D-ribonucleoside:orthophosphate ribosyltransferase (rxn01647_c0), EC 2.4.2.1
   Phosphate + Nicotinate D-ribonucleoside => H+ + Ribose 1-phosphate + Niacin  (cytosol)
   Genes: NC_009089_1_1256 or NC_009089_1_1712

13. Xanthosine:orthophosphate ribosyltransferase (rxn01649_c0), EC 2.4.2.1
   Phosphate + Xanthosine => Ribose 1-phosphate + XAN  (cytosol)
   Genes: NC_009089_1_1256 or NC_009089_1_1712

14. 1-(5'-Phosphoribosyl)-5-amino-4-imidazolecarboxamide:pyrophosphate phosphoribosyltransferase (rxn03039_c0), EC 2.4.2.7
   PRPP + 5-Amino-4-imidazolecarboxyamide => PPi + H+ + AICAR  (cytosol)
   Genes: NC_009089_1_2841

15. adenine phosphoribosyltransferase (rxn12778_c0), EC 2.4.2.7
   PPi + H+ + AICAR <=> PRPP + C04051  (cytosol)
   Genes: NC_009089_1_2841